Path2Models BMID000000140502: Fatty acid elongation
Organism: Streptococcus thermophilus (strain ATCC BAA-491 / LMD-9)
1 reaction.
The model assigns no subsystems; reactions are grouped by the KEGG pathway of their KEGG reaction, so a group may be only a fragment of its pathway. Arrows are two-way because the pipeline did not curate directions.

1. (S)-Hydroxydecanoyl-CoA hydro-lyase, EC 4.2.1.17, 4.2.1.74
   H2O + trans-dec-2-enoyl-CoA ⇌ (S)-3-hydroxydecanoyl-CoA  (intracellular)